BPE_RA9 (Devlin-Moyer/macaw): superpathway of fermentation (Chlamydomonas reinhardtii)
Organism: an organism or community that the file does not name
3 reactions and 4 genes.

1. acetate kinase (ACETATEKIN-RXN), EC 2.7.2.1
   acetate + ATP <-> acetyl phosphate + ADP  (system)
   Genes: BP0702 or BP1003

2. hydrogenase;Fe hydrogenase;Ech hydrogenase (HYDROG-RXN), EC 1.12.7.2
   H2 + 2 Oxidized-ferredoxins <-> 2 H+ + 2 Reduced-ferredoxins  (system)
   Genes: BP0848

3. alcohol dehydrogenase;ethanol dehydrogenase;NAD-dependent alcohol dehydrogenase;ethanol:NAD+ oxidoreductase (ALCOHOL-DEHYDROG-RXN), EC 1.1.1.1
   ethanol + NAD+ <-> acetaldehyde + NADH + H+  (system)
   Genes: BP2601

Genes: BP0702, BP1003, BP0848, BP2601